One subsystem of Pantoea.dispersa_3_model (LanCong07/maize), a genome-scale metabolic model of Pantoea dispersa: 3 reactions and 1 gene.
The model file names no subsystems; reactions are grouped by the subsystem or pathway that their identifiers have in BiGG, VMH, KEGG or MetaCyc, so a group may be only a fragment of its pathway.

reaction | equation | compartment | EC | gene rule | PMID
Acyl-CoA dehydrogenase (hexanoyl-CoA) | H+ + Trans-Hex-2-enoyl-CoA + NADH ⇌ Hexanoyl-CoA (n-C6:0CoA) + NAD+ | cytosol | 1.3.1.44 | bin2_fa_14 | -
Acyl-CoA dehydrogenase (octanoyl-CoA) | NAD+ + Octanoyl-CoA (n-C8:0CoA) ⇌ H+ + NADH + Trans-Oct-2-enoyl-CoA | cytosol | 1.3.99.3 | bin2_fa_14 | -
Acyl-CoA dehydrogenase (tetradecanoyl-CoA) | NAD+ + Tetradecanoyl-CoA (n-C14:0CoA) ⇌ H+ + NADH + Trans-Tetradec-2-enoyl-CoA | cytosol | 1.3.99.3 | bin2_fa_14 | -

Subsystem: Fatty Acid Degradation